Cardiolipin Biosynthesis CL(i-15:0/16:0/19:0/20:0) (PW237710)

Organism: Homo sapiens
Category: Metabolic

Description:
Cardiolipin (CL) is an important component of the inner mitochondrial membrane where it constitutes about 20% of the total lipid composition. It is essential for the optimal function of numerous enzymes that are involved in mitochondrial energy metabolism (Wikipedia). Cardiolipin biosynthesis occurs mainly in the mitochondria, but there also exists an alternative synthesis route for CDP-diacylglycerol that takes place in the endoplasmic reticulum. This second route may supplement this pathway. All membrane-localized enzymes are coloured dark green in the image. First, dihydroxyacetone phosphate (or glycerone phosphate) from glycolysis is used by the cytosolic enzyme glycerol-3-phosphate dehydrogenase [NAD(+)] to synthesize sn-glycerol 3-phosphate. Second, the mitochondrial outer membrane enzyme glycerol-3-phosphate acyltransferase esterifies an acyl-group to the sn-1 position of sn-glycerol 3-phosphate to form 1-acyl-sn-glycerol 3-phosphate (lysophosphatidic acid or LPA). Third, the enzyme 1-acyl-sn-glycerol-3-phosphate acyltransferase converts LPA into phosphatidic acid (PA or 1,2-diacyl-sn-glycerol 3-phosphate) by esterifying an acyl-group to the sn-2 position of the glycerol backbone. PA is then transferred to the inner mitochondrial membrane to continue cardiolipin synthesis. Fourth, magnesium-dependent phosphatidate cytidylyltransferase catalyzes the conversion of PA into CDP-diacylglycerol. Fifth, CDP-diacylglycerol--glycerol-3-phosphate 3-phosphatidyltransferase synthesizes phosphatidylglycerophosphate (PGP). Sixth, phosphatidylglycerophosphatase and protein-tyrosine phosphatase dephosphorylates PGP to form phosphatidylglycerol (PG). Last, cardiolipin synthase catalyzes the synthesis of cardiolipin by transferring a phosphatidyl group from a second CDP-diacylglycerol to PG. It requires a divalent metal cation cofactor.

Proteins:
Glycerol-3-phosphate dehydrogenase [NAD(+)], cytoplasmic (GPD1, P21695); 1-Acyl-sn-glycerol-3-phosphate acyltransferase epsilon (AGPAT5, Q9NUQ2); Phosphatidate cytidylyltransferase 2 (CDS2, O95674); CDP-diacylglycerol--glycerol-3-phosphate 3-phosphatidyltransferase, mitochondrial (PGS1, Q32NB8); Phosphatidylglycerophosphatase and protein-tyrosine phosphatase 1 (PTPMT1, Q8WUK0); Cardiolipin synthase (CRLS1, Q9UJA2); Glycerol-3-phosphate acyltransferase

Genes in the diagram:
GPAM

Metabolites:
Coenzyme A; Cytidine monophosphate; Cytidine triphosphate; Dihydroxyacetone phosphate; Glycerol 3-phosphate; Hydrogen Ion; Isopentadecanoyl-CoA; LysoPA(i-15:0/0:0); NAD; NADH; PA(i-15:0/16:0); PG(16:0/16:0); Phosphate; Pyrophosphate; Water

Reactions among these elements:
1. Dihydroxyacetone phosphate + NADH => Glycerol 3-phosphate + NAD; catalysed by Glycerol-3-phosphate dehydrogenase [NAD(+)], cytoplasmic (GPD1)
2. Isopentadecanoyl-CoA + Glycerol 3-phosphate => Coenzyme A + LysoPA(i-15:0/0:0); catalysed by Glycerol-3-phosphate acyltransferase

References:
PMID 16678169, PMID 21173190, PMID 22409430, PMID 18238778